One subsystem of CAG-269_sp944387495 (ParkinsonLab/Chicken_microbiome), a genome-scale metabolic model of an organism or community that the file does not name: 3 reactions and 1 gene.

- CoA + NAD + Acetaldehyde ⇌ H+ + Acetyl-CoA + NADH in the cytosol. acetaldehyde:NAD+ oxidoreductase (CoA-acetylating) (EC 1.2.1.10), encoded by k141_96_3746_1176.
- CoA + NAD + Butanal ⇌ H+ + NADH + Butyryl-CoA in the cytosol. butanal:NAD+ oxidoreductase (CoA-acylating) (EC 1.2.1.57), encoded by k141_96_3746_1176.
- H+ + NADH + Propanal ⇌ NAD + Optal in the cytosol. Propane-1,3-diol:NAD+ 1-oxidoreductase (EC 1.1.1.202), encoded by k141_96_3746_1176.

Subsystem: ethanolamine utilization